Lactobacillus kefiranofaciens ZW3 (Tjmoutinho/Lactobacillus): Butanoate metabolism
Organism: Lactobacillus kefiranofaciens ZW3
3 reactions and 2 genes.
The model file names no subsystems; reactions are grouped by the subsystem or pathway that their identifiers have in BiGG, VMH, KEGG or MetaCyc, so a group may be only a fragment of its pathway.

1. (R,R)-Butane-2,3-diol:NAD+ oxidoreductase (rxn02112_c), EC 1.1.1.4
   NAD + BDOH <-> NADH + H+ + ACTN  (cytosol)
   Genes: 1033837_._3_._peg_._2205

2. (R)-Acetoin racemase (rxn02115_c), EC 5.1.2.4
   ACTN <-> (S)-Acetoin  (cytosol)
   Genes: 1033837_._3_._peg_._625

3. Acetoin:NAD+ oxidoreductase (rxn01685_c), EC 1.1.1.-, 1.1.1.304, 1.1.1.5
   NAD + ACTN <-> NADH + H+ + DTYL  (cytosol)
   Genes: 1033837_._3_._peg_._2205